iKS1119 (Aruldoss-Immanuel/Community_model): Vitamin B6 metabolism
Organism: Bacteroides thetaiotaomicron VPI-5482
3 reactions and 2 genes.
The model file names no subsystems; reactions are grouped by the subsystem or pathway that their identifiers have in BiGG, VMH, KEGG or MetaCyc, so a group may be only a fragment of its pathway.

1. pyridoxine oxidase (PYDXNO), EC 1.1.3.12, 1.4.3.5
   O2 + Pyridoxine <=> Hydrogen peroxide + Pyridoxal  (cytosol)
   Genes: BT_1577

2. pyridoxine 5'-phosphate synthase (R05838)
   cobalt-precorrin 2 + 1-deoxy-D-xylulose 5-phosphate => Pyridoxine 5'-phosphate + Phosphate + 2 H2O  (cytosol)
   Genes: BT_3918 Closed in the default model.

3. Pyridoxine 5'-phosphate oxidase (PDX5PO)
   O2 + Pyridoxine 5'-phosphate => Hydrogen peroxide + Pyridoxal 5'-phosphate  (cytosol)
   Genes: BT_1577 Closed in the default model.

Genes: BT_1577, BT_3918